Cardiolipin Biosynthesis CL(18:0/18:4(6Z,9Z,12Z,15Z)/22:5(7Z,10Z,13Z,16Z,19Z)/18:0) (SMP0650863)

Organism: Rattus norvegicus
Category: Metabolite Pathway / Metabolic
Propagated by homology from SMP0212

Description:
Cardiolipin (CL) is an important component of the inner mitochondrial membrane where it constitutes about 20% of the total lipid composition. It is essential for the optimal function of numerous enzymes that are involved in mitochondrial energy metabolism (Wikipedia). Cardiolipin biosynthesis occurs mainly in the mitochondria, but there also exists an alternative synthesis route for CDP-diacylglycerol that takes place in the endoplasmic reticulum. This second route may supplement this pathway. All membrane-localized enzymes are coloured dark green in the image. First, dihydroxyacetone phosphate (or glycerone phosphate) from glycolysis is used by the cytosolic enzyme glycerol-3-phosphate dehydrogenase [NAD(+)] to synthesize sn-glycerol 3-phosphate. Second, the mitochondrial outer membrane enzyme glycerol-3-phosphate acyltransferase esterifies an acyl-group to the sn-1 position of sn-glycerol 3-phosphate to form 1-acyl-sn-glycerol 3-phosphate (lysophosphatidic acid or LPA). Third, the enzyme 1-acyl-sn-glycerol-3-phosphate acyltransferase converts LPA into phosphatidic acid (PA or 1,2-diacyl-sn-glycerol 3-phosphate) by esterifying an acyl-group to the sn-2 position of the glycerol backbone. PA is then transferred to the inner mitochondrial membrane to continue cardiolipin synthesis. Fourth, magnesium-dependent phosphatidate cytidylyltransferase catalyzes the conversion of PA into CDP-diacylglycerol. Fifth, CDP-diacylglycerol--glycerol-3-phosphate 3-phosphatidyltransferase synthesizes phosphatidylglycerophosphate (PGP). Sixth, phosphatidylglycerophosphatase and protein-tyrosine phosphatase dephosphorylates PGP to form phosphatidylglycerol (PG). Last, cardiolipin synthase catalyzes the synthesis of cardiolipin by transferring a phosphatidyl group from a second CDP-diacylglycerol to PG. It requires a divalent metal cation cofactor.

References:
PMID 15057822, PMID 22673903, PMID 15489334, PMID 15632090